Pathway: Biosynthesis of secondary metabolites - Panthera pardus (leopard) (part 2 of 3)
KEGG pathway ppad01110
Organism: Panthera pardus (leopard) (Eukaryotes > Animals > Mammals > Carnivora)
Genes are placed on KEGG's reference pathway by orthology. The organism may not use every step.

## Further reactions
Pyruvate <=> Acetyl-CoA. Pyruvate + CoA + NAD+ <=> Acetyl-CoA + CO2 + NADH + H+ (R00209, EC 1.2.1.104). Catalysed by pyruvate dehydrogenase E1 component subunit alpha: PDHA1 (109256394), PDHA2 (109275622); pyruvate dehydrogenase E1 component subunit beta: PDHB (109279084); dihydrolipoyl dehydrogenase: DLD; pyruvate dehydrogenase E2 component (dihydrolipoyllysine-residue acetyltransferase): DLAT (109278649).
Oxaloacetate <=> Phosphoenolpyruvate. GTP + Oxaloacetate <=> GDP + Phosphoenolpyruvate + CO2 (R00431, EC 4.1.1.32). Catalysed by phosphoenolpyruvate carboxykinase (GTP): PCK1 (109253481), PCK2 (109254991).
Oxaloacetate <=> Phosphoenolpyruvate. ITP + Oxaloacetate <=> IDP + Phosphoenolpyruvate + CO2 (R00726, EC 4.1.1.32). Catalysed by phosphoenolpyruvate carboxykinase (GTP): PCK1, PCK2.
Sinapyl alcohol <=> Syringyl lignin (R03919, EC 1.11.1.7). Catalysed by peroxiredoxin 6: PRDX6 (109252554).
3,4-Dihydroxy-L-phenylalanine <=> Dopamine. 3,4-Dihydroxy-L-phenylalanine <=> Dopamine + CO2 (R02080, EC 4.1.1.28). Catalysed by aromatic-L-amino-acid/L-tryptophan decarboxylase: DDC.
Dopamine <=> 3,4-Dihydroxyphenylacetaldehyde. Dopamine + H2O + Oxygen <=> 3,4-Dihydroxyphenylacetaldehyde + Ammonia + Hydrogen peroxide (R04300, EC 1.4.3.21, 1.4.3.4). Catalysed by monoamine oxidase: MAOA (109248044), MAOB (109248045); primary-amine oxidase: AOC2 (109258539).
L-Tyrosine <=> 3-(4-Hydroxyphenyl)pyruvate. L-Tyrosine + H2O + Oxygen <=> 3-(4-Hydroxyphenyl)pyruvate + Ammonia + Hydrogen peroxide (R00729, EC 1.4.3.2). Catalysed by L-amino-acid oxidase: IL4I1 (109253035), 109254834.
L-Tyrosine <=> 3,4-Dihydroxy-L-phenylalanine. L-Tyrosine + Oxygen <=> 3,4-Dihydroxy-L-phenylalanine + H2O (R00731, EC 1.14.18.1). Catalysed by tyrosinase: TYR (109267329).
L-Tyrosine <=> 3-(4-Hydroxyphenyl)pyruvate. L-Tyrosine + 2-Oxoglutarate <=> 3-(4-Hydroxyphenyl)pyruvate + L-Glutamate (R00734, EC 2.6.1.1, 2.6.1.5). Catalysed by tyrosine aminotransferase: TAT; aspartate aminotransferase, cytoplasmic: GOT1L1, GOT1; aspartate aminotransferase, mitochondrial: GOT2.
L-Tyrosine <=> Tyramine. L-Tyrosine <=> Tyramine + CO2 (R00736, EC 4.1.1.28). Catalysed by aromatic-L-amino-acid/L-tryptophan decarboxylase: DDC.
Tyramine <=> Dopamine. Tyramine + Oxygen + NADH + H+ <=> Dopamine + NAD+ + H2O (R02383, EC 1.14.18.1). Catalysed by tyrosinase: TYR.
L-Tyrosine <=> 3,4-Dihydroxy-L-phenylalanine. L-Tyrosine + Tetrahydrobiopterin + Oxygen <=> 3,4-Dihydroxy-L-phenylalanine + 4a-Hydroxytetrahydrobiopterin (R07212, EC 1.14.16.2). Catalysed by tyrosine 3-monooxygenase: TH (109259420).
Coniferyl alcohol <=> Guaiacyl lignin (R02596, EC 1.11.1.7). Catalysed by peroxiredoxin 6: PRDX6.
4-Coumaryl alcohol <=> p-Hydroxyphenyl lignin (R04007, EC 1.11.1.7). Catalysed by peroxiredoxin 6: PRDX6.
Dimethylallyl diphosphate <=> tRNA containing 6-isopentenyladenosine. Dimethylallyl diphosphate + tRNA adenine <=> Diphosphate + tRNA containing 6-isopentenyladenosine (R01122, EC 2.5.1.75). Catalysed by tRNA dimethylallyltransferase: TRIT1 (109254849).
Menaquinone <=> Menaquinol. Menaquinone + H+ + NADH <=> Menaquinol + NAD+ (R02964, EC 1.6.5.2). Catalysed by NAD(P)H dehydrogenase (quinone): NQO1 (109270696).
Menaquinol <=> 2,3-Epoxymenaquinone. 2,3-Epoxymenaquinone + Gla protein + H2O <=> Menaquinol + Gla protein precursor + CO2 + Oxygen (R09991, EC 4.1.1.90). Catalysed by vitamin K-dependent gamma-carboxylase: GGCX (109263806).
Menaquinone <=> 2,3-Epoxymenaquinone. 2,3-Epoxymenaquinone + Dithiothreitol <=> Menaquinone + Oxidized dithiothreitol + H2O (R09992, EC 1.17.4.4). Catalysed by vitamin-K-epoxide reductase (warfarin-sensitive): VKORC1L1 (109250658), VKORC1 (109259045), 109261808.
Phylloquinol <=> Phylloquinone. Phylloquinone + NADH + H+ <=> Phylloquinol + NAD+ (R03816, EC 1.6.5.2). Catalysed by NAD(P)H dehydrogenase (quinone): NQO1.
Phylloquinone <=> Vitamin K1 epoxide. Phylloquinone + Oxidized dithiothreitol + H2O <=> Vitamin K1 epoxide + Dithiothreitol (R03511, EC 1.17.4.4). Catalysed by vitamin-K-epoxide reductase (warfarin-sensitive): VKORC1L1, VKORC1, 109261808.
Phylloquinol <=> Vitamin K1 epoxide. Gla protein + Vitamin K1 epoxide + H2O <=> Gla protein precursor + Phylloquinol + CO2 + Oxygen (R05144, EC 4.1.1.90). Catalysed by vitamin K-dependent gamma-carboxylase: GGCX.
L-Histidine <=> Histamine. L-Histidine <=> Histamine + CO2 (R01167, EC 4.1.1.22). Catalysed by histidine decarboxylase: HDC (109263003).
2-Oxoglutarate <=> Succinyl-CoA. 2-Oxoglutarate + CoA + NAD+ <=> Succinyl-CoA + CO2 + NADH + H+ (R08549, EC 1.2.1.105). Catalysed by 2-oxoglutarate dehydrogenase E1 component: OGDHL (109264567), OGDH (109267927); dihydrolipoyl dehydrogenase: DLD; 2-oxoglutarate dehydrogenase E2 component (dihydrolipoamide succinyltransferase): DLST (109253840).
L-Glutamate <=> L-Glutamyl 5-phosphate. ATP + L-Glutamate <=> ADP + L-Glutamyl 5-phosphate (R00239, EC 2.7.2.11). Catalysed by delta-1-pyrroline-5-carboxylate synthetase: ALDH18A1 (109264691).
L-Glutamate <=> N-Acetyl-L-glutamate. Acetyl-CoA + L-Glutamate <=> CoA + N-Acetyl-L-glutamate (R00259, EC 2.3.1.1). Catalysed by N-acetylglutamate synthase: NAGS (109258214).
Uroporphyrinogen I <=> Coproporphyrinogen I. Uroporphyrinogen I <=> Coproporphyrinogen I + 4 CO2 (R04972, EC 4.1.1.37). Catalysed by uroporphyrinogen decarboxylase: UROD.
Coproporphyrinogen III <=> Coproporphyrin III. Coproporphyrinogen III + 3 Oxygen <=> Coproporphyrin III + 3 Hydrogen peroxide (R04178, EC 1.3.3.15). Catalysed by protoporphyrinogen/coproporphyrinogen III oxidase: PPOX.
Heme <=> Biliverdin. Heme + 3 [Reduced NADPH---hemoprotein reductase] + 3 Oxygen <=> Biliverdin + CO + Fe2+ + 3 [Oxidized NADPH---hemoprotein reductase] + 3 H2O (R00311, EC 1.14.14.18). Catalysed by heme oxygenase 1: HMOX1 (109265494); heme oxygenase 2: HMOX2 (109278264).
Heme <=> Heme O. Heme + H2O + trans,trans-Farnesyl diphosphate <=> Heme O + Diphosphate (R07411, EC 2.5.1.141). Catalysed by heme o synthase: 109245837.
Heme O <=> Heme A. Heme O + H2O + 2 Acceptor <=> Heme A + 2 Reduced acceptor (R07412, EC 1.17.99.9). Catalysed by heme a synthase: COX15 (109272758).
3-Phospho-D-glycerate <=> 3-Phospho-D-glyceroyl phosphate. ATP + 3-Phospho-D-glycerate <=> ADP + 3-Phospho-D-glyceroyl phosphate (R01512, EC 2.7.2.3). Catalysed by phosphoglycerate kinase: PGK1 (109261245), PGK2 (109271735).
3-Phospho-D-glycerate <=> 3-Phosphonooxypyruvate. 3-Phospho-D-glycerate + NAD+ <=> 3-Phosphonooxypyruvate + NADH + H+ (R01513, EC 1.1.1.95). Catalysed by D-3-phosphoglycerate dehydrogenase / 2-oxoglutarate reductase: PHGDH (109272162).
L-Serine <=> Pyruvate. L-Serine <=> Pyruvate + Ammonia (R00220, EC 4.3.1.17, 4.3.1.19). Catalysed by L-serine/L-threonine ammonia-lyase: SDSL (109277612), SDS (109277614).
L-Serine <=> O-Phospho-L-serine. O-Phospho-L-serine + H2O <=> L-Serine + Orthophosphate (R00582, EC 3.1.3.3). Catalysed by phosphoserine phosphatase: PSPH (109250662).
O-Phospho-L-serine <=> 3-Phosphonooxypyruvate. O-Phospho-L-serine + 2-Oxoglutarate <=> 3-Phosphonooxypyruvate + L-Glutamate (R04173, EC 2.6.1.52). Catalysed by phosphoserine aminotransferase: 109275359.
L-Serine <=> L-Cysteine. L-Serine + Hydrogen sulfide <=> L-Cysteine + H2O (R00891, EC 4.2.1.22). Catalysed by cystathionine beta-synthase: CBS (109256915).
L-Serine <=> L-Cystathionine. L-Serine + L-Homocysteine <=> L-Cystathionine + H2O (R01290, EC 4.2.1.22). Catalysed by cystathionine beta-synthase: CBS.
L-Cystathionine <=> L-Cysteine. L-Cystathionine + H2O <=> L-Cysteine + Ammonia + 2-Oxobutanoate (R01001, EC 4.4.1.1). Catalysed by cystathionine gamma-lyase: CTH (109266691).
L-Cystathionine <=> L-Homocysteine. L-Cystathionine + H2O <=> L-Homocysteine + Ammonia + Pyruvate (R01286, EC 4.4.1.13). Catalysed by kynurenine---oxoglutarate transaminase / cysteine-S-conjugate beta-lyase / glutamine---phenylpyruvate transaminase: KYAT3 (109246230), KYAT1 (109250056).
L-Homocysteine <=> L-Methionine. 5-Methyltetrahydrofolate + L-Homocysteine <=> Tetrahydrofolate + L-Methionine (R00946, EC 2.1.1.13). Catalysed by 5-methyltetrahydrofolate--homocysteine methyltransferase: MTR (109248860).
2-Oxo-5-methylthiopentanoic acid <=> Homomethionine. 2-Oxo-5-methylthiopentanoic acid + L-Amino acid <=> Homomethionine + 2-Oxo acid (R08622, EC 2.6.1.-). Catalysed by branched-chain amino acid aminotransferase: 109252873, 109252874, BCAT2, BCAT1.
L-Homocysteine <=> L-Methionine. Betaine + L-Homocysteine <=> N,N-Dimethylglycine + L-Methionine (R02821, EC 2.1.1.5). Catalysed by betaine-homocysteine S-methyltransferase: BHMT (109274945).
L-Homocysteine <=> L-Methionine. S-Methyl-L-methionine + L-Homocysteine <=> 2 L-Methionine (R11063, EC 2.1.1.10). Catalysed by homocysteine S-methyltransferase: 109274944.
D-Glycerate <=> 2-Phospho-D-glycerate. D-Glycerate + ATP <=> 2-Phospho-D-glycerate + ADP (R08572, EC 2.7.1.165). Catalysed by glycerate 2-kinase: GLYCTK (109247901).
2-Phospho-D-glycerate <=> Phosphoenolpyruvate. 2-Phospho-D-glycerate <=> Phosphoenolpyruvate + H2O (R00658, EC 4.2.1.11). Catalysed by enolase 1/2/3: ENO3 (109246012), ENO1 (109274057), ENO2 (109276099); enolase 4: ENO4 (109272951).
2-Phospho-D-glycerate <=> 3-Phospho-D-glycerate (R01518, EC 5.4.2.11). Catalysed by 2,3-bisphosphoglycerate-dependent phosphoglycerate mutase: PGAM2 (109267911), PGAM1 (109272718); bisphosphoglycerate/phosphoglycerate mutase: BPGM (109269034).
Ammonia <=> L-Glutamine. L-Glutamine + H2O <=> L-Glutamate + Ammonia (R00256, EC 3.5.1.2, 6.3.5.5). Catalysed by glutaminase: GLS2 (109270340), GLS (109274678); carbamoyl-phosphate synthase / aspartate carbamoyltransferase / dihydroorotase: CAD.
L-Proline <=> (S)-1-Pyrroline-5-carboxylate. L-Proline + NAD+ <=> (S)-1-Pyrroline-5-carboxylate + NADH + H+ (R01248, EC 1.5.1.2). Catalysed by pyrroline-5-carboxylate reductase: PYCR2 (109250834), PYCR3 (109258358), PYCR1 (109276762).
L-Proline <=> (S)-1-Pyrroline-5-carboxylate. L-Proline + NADP+ <=> (S)-1-Pyrroline-5-carboxylate + NADPH + H+ (R01251, EC 1.5.1.2). Catalysed by pyrroline-5-carboxylate reductase: PYCR2, PYCR3, PYCR1.
L-Proline <=> (S)-1-Pyrroline-5-carboxylate. L-Proline + Quinone <=> (S)-1-Pyrroline-5-carboxylate + Hydroquinone (R01253, EC 1.5.5.2). Catalysed by proline dehydrogenase: PRODH (109258611).
ATP + Glycerol <=> ADP + sn-Glycerol 3-phosphate (R00847, EC 2.7.1.30). Catalysed by glycerol kinase: GK (109249382), 109263426, GK2 (109277084).
ATP + Glycerone <=> ADP + Glycerone phosphate (R01011, EC 2.7.1.29). Catalysed by triose/dihydroxyacetone kinase / FAD-AMP lyase (cyclizing): TKFC (109246538).
ADP <=> ATP. ATP + H2O <=> ADP + Orthophosphate (R00086, EC 3.6.1.15, 3.6.1.5, 3.6.1.-). Catalysed by adenosinetriphosphatase: ENTPD2 (109258790); apyrase: ENTPD3 (109248791), ENTPD8 (109260259), ENTPD1 (109264696); nucleoside-triphosphatase: NTPCR (109248911).
ATP + 1-Acylglycerol <=> ADP + 1-Acyl-sn-glycerol 3-phosphate (R02757, EC 2.7.1.94). Catalysed by acylglycerol kinase: AGK (109269123).
Links 1-Acylglycerol and Glycerol. 1-Acylglycerol + H2O <=> Glycerol + Fatty acid (R01351, EC 3.1.1.23). Catalysed by acylglycerol lipase: MGLL (109256028); abhydrolase domain-containing protein 16A: ABHD16A (109260513).
Links Glycerol and D-Glyceraldehyde. Glycerol + NAD+ <=> D-Glyceraldehyde + NADH + H+ (R01036, EC 1.1.1.21). Catalysed by aldehyde reductase: AKR1B1 (109269032).
Links D-Glyceraldehyde and D-Glycerate. D-Glyceraldehyde + NAD+ + H2O <=> D-Glycerate + NADH + H+ (R01752, EC 1.2.1.3). Catalysed by aldehyde dehydrogenase (NAD+): ALDH3A2, ALDH16A1, ALDH1B1, ALDH2; aldehyde dehydrogenase family 9 member A1: 109276686, ALDH9A1; aldehyde dehydrogenase family 7 member A1: ALDH7A1.
Links Glycerol and Triacylglycerol. Glycerol + Fatty acid <=> Triacylglycerol (R01350, EC 3.1.1.34). Catalysed by lipoprotein lipase: LPL (109261142).
Links Triacylglycerol and 1,2-Diacyl-sn-glycerol. Triacylglycerol + H2O <=> 1,2-Diacyl-sn-glycerol + Fatty acid (R02250, EC 3.1.1.3). Catalysed by bile salt-stimulated lipase: CEL (109249979); patatin-like phospholipase domain-containing protein 3: PNPLA3 (109265689); pancreatic triacylglycerol lipase: PNLIP (109272947); pancreatic lipase-related protein 1: PNLIPRP1 (109272946); pancreatic lipase-related protein 2: 109272948; pancreatic lipase-related protein 3: PNLIPRP3 (109272945); gastric triacylglycerol lipase: 109255386; patatin-like phospholipase domain-containing protein 2: PNPLA2 (109259787); hepatic triacylglycerol lipase: LIPC (109262919); endothelial lipase: LIPG (109275728).
1,2-Diacyl-sn-glycerol <=> Phosphatidate. Phosphatidate + H2O <=> 1,2-Diacyl-sn-glycerol + Orthophosphate (R02239, EC 3.1.3.4). Catalysed by phospholipid phosphatase: PLPP1 (109246335), PLPP2 (109257719), PLPP3 (109266799); phosphatidate phosphatase LPIN: LPIN2 (109248581), LPIN1 (109268411), LPIN3 (109272434); diacylglycerol diphosphate phosphatase / phosphatidate phosphatase: PLPP5 (109262305), PLPP4 (109272987).
Phosphatidylserine <=> Phosphatidylethanolamine. Phosphatidylserine <=> Phosphatidylethanolamine + CO2 (R02055, EC 4.1.1.65). Catalysed by phosphatidylserine decarboxylase: PISD (109253622).
Phosphatidylethanolamine <=> Phosphatidate. Phosphatidylethanolamine + H2O <=> Ethanolamine + Phosphatidate (R02051, EC 3.1.4.4). Catalysed by phospholipase D1/2: PLD2 (109246097), PLD1 (109275130); phospholipase D3/4: PLD3 (109256569), PLD4 (109257836).
Phosphatidate <=> CDP-diacylglycerol. CTP + Phosphatidate <=> Diphosphate + CDP-diacylglycerol (R01799, EC 2.7.7.41). Catalysed by phosphatidate cytidylyltransferase: CDS2 (109274738), CDS1 (109276421).
Phosphatidylcholine <=> Phosphatidate. Phosphatidylcholine + H2O <=> Phosphatidate + Choline (R01310, EC 3.1.4.4). Catalysed by phospholipase D1/2: PLD2, PLD1; phospholipase D3/4: PLD3, PLD4.
Phosphatidate <=> 1-Acyl-sn-glycerol 3-phosphate. Phosphatidate + CoA <=> 1-Acyl-sn-glycerol 3-phosphate + Acyl-CoA (R02241, EC 2.3.1.51). Catalysed by lysophosphatidate acyltransferase: AGPAT2 (109258777), AGPAT1 (109260526); lysocardiolipin and lysophospholipid acyltransferase: LCLAT1 (109266351); lysophospholipid acyltransferase 1/2: MBOAT1 (109252660), MBOAT2 (109268906); lysophosphatidic acid acyltransferase / lysophosphatidylinositol acyltransferase: AGPAT4 (109245403), AGPAT3 (109256905); lysophosphatidiate acyltransferase: AGPAT5 (109260742).
1,2-Diacyl-sn-glycerol <=> Phosphatidate. ATP + 1,2-Diacyl-sn-glycerol <=> ADP + Phosphatidate (R02240, EC 2.7.1.107). Catalysed by diacylglycerol kinase (ATP): DGKZ (109245086), DGKE (109247232), DGKK (109248106), DGKQ (109259295), DGKB (109263768), DGKD (109264882), DGKH (109265881), DGKI (109269064), DGKA (109270305), DGKG (109275259).
Links Triacylglycerol and 1,2-Diacyl-sn-glycerol. Triacylglycerol + CoA <=> 1,2-Diacyl-sn-glycerol + Acyl-CoA (R02251, EC 2.3.1.20). Catalysed by diacylglycerol O-acyltransferase 1: DGAT1 (109258372); diacylglycerol O-acyltransferase 2: DGAT2 (109267215); 2-acylglycerol O-acyltransferase 3: MOGAT3 (109250532).
Phosphatidylcholine <=> (9Z,12Z,15Z)-Octadecatrienoic acid. Phosphatidylcholine + H2O <=> 1-Acyl-sn-glycero-3-phosphocholine + (9Z,12Z,15Z)-Octadecatrienoic acid (R07859, EC 3.1.1.4). Catalysed by secretory phospholipase A2: PLA2G3 (109253611), PLA2G12B (109264399), PLA2G2E (109274233), 109274235, PLA2G2D (109274236), PLA2G2F (109274237), PLA2G2C (109274238), PLA2G1B (109277541), 109278362; phospholipase B1, membrane-associated: PLB1 (109266508); cytosolic phospholipase A2: PLA2G4A (109253583), PLA2G4F (109263108), PLA2G4D (109263110), PLA2G4E (109263111); HRAS-like suppressor 3: 109246626.
Phosphatidylcholine <=> (9Z,12Z,15Z)-Octadecatrienoic acid. Phosphatidylcholine + H2O <=> 2-Acyl-sn-glycero-3-phosphocholine + (9Z,12Z,15Z)-Octadecatrienoic acid (R07860, EC 3.1.1.32). Catalysed by HRAS-like suppressor 3: 109246626.
Phosphatidylethanolamine <=> 1,2-Diacyl-sn-glycerol. Phosphatidylethanolamine + H2O <=> 1,2-Diacyl-sn-glycerol + Ethanolamine phosphate (R02052, EC 3.1.4.62). Catalysed by sphingomyelin synthase / ceramide phosphoethanolamine synthase / phosphatidylethanolamine phospholipase C: SGMS2 (109247772), SGMS1 (109255389); ceramide phosphoethanolamine synthase / phosphatidylethanolamine phospholipase C: SAMD8 (109264441).
Phosphatidylethanolamine <=> Phosphatidyl-N-methylethanolamine. S-Adenosyl-L-methionine + Phosphatidylethanolamine <=> S-Adenosyl-L-homocysteine + Phosphatidyl-N-methylethanolamine (R02056, EC 2.1.1.17). Catalysed by phosphatidylethanolamine/phosphatidyl-N-methylethanolamine N-methyltransferase: PEMT (109245765).
Phosphatidyl-N-methylethanolamine <=> Phosphatidyl-N-dimethylethanolamine. S-Adenosyl-L-methionine + Phosphatidyl-N-methylethanolamine <=> S-Adenosyl-L-homocysteine + Phosphatidyl-N-dimethylethanolamine (R03424, EC 2.1.1.71). Catalysed by phosphatidylethanolamine/phosphatidyl-N-methylethanolamine N-methyltransferase: PEMT.
Phosphatidyl-N-dimethylethanolamine <=> Phosphatidylcholine. S-Adenosyl-L-methionine + Phosphatidyl-N-dimethylethanolamine <=> S-Adenosyl-L-homocysteine + Phosphatidylcholine (R01320, EC 2.1.1.71). Catalysed by phosphatidylethanolamine/phosphatidyl-N-methylethanolamine N-methyltransferase: PEMT.
Phosphatidylethanolamine <=> 1,2-Diacyl-sn-glycerol. CDP-ethanolamine + 1,2-Diacyl-sn-glycerol <=> CMP + Phosphatidylethanolamine (R02057, EC 2.7.8.1). Catalysed by ethanolaminephosphotransferase: SELENOI (109267239); choline/ethanolamine phosphotransferase: CEPT1 (109272032).
Phosphatidylserine <=> Phosphatidylethanolamine. Phosphatidylethanolamine + L-Serine <=> Phosphatidylserine + Ethanolamine (R07376, EC 2.7.8.29). Catalysed by phosphatidylserine synthase 2: PTDSS2 (109259777).
ADP <=> ATP. ATP + NDP <=> ADP + Nucleoside triphosphate (R00331, EC 2.7.4.6). Catalysed by nucleoside-diphosphate kinase: NME2 (109247265), NME1 (109247266), NME6 (109247754), NME7 (109251983), NME4 (109259631), NME3 (109278427); adenylate/nucleoside-diphosphate kinase: AK9 (109263529).
L-Ornithine <=> L-Glutamate 5-semialdehyde. L-Ornithine + 2-Oxoglutarate <=> L-Glutamate 5-semialdehyde + L-Glutamate (R00667, EC 2.6.1.13). Catalysed by ornithine--oxo-acid transaminase: OAT (109252305).
L-Glutamate 5-semialdehyde <=> L-Glutamyl 5-phosphate. L-Glutamate 5-semialdehyde + Orthophosphate + NADP+ <=> L-Glutamyl 5-phosphate + NADPH + H+ (R03313, EC 1.2.1.41). Catalysed by delta-1-pyrroline-5-carboxylate synthetase: ALDH18A1.
L-Ornithine <=> Putrescine. L-Ornithine <=> Putrescine + CO2 (R00670, EC 4.1.1.17). Catalysed by ornithine decarboxylase: 109255238, ODC1 (109268677).
N-Methylputrescine <=> 1-Methylpyrrolinium. N-Methylputrescine + Oxygen + H+ <=> 1-Methylpyrrolinium + Hydrogen peroxide + Ammonia (R04027, EC 1.4.3.21). Catalysed by primary-amine oxidase: AOC2.
S-Adenosylmethioninamine + Putrescine <=> Spermidine. S-Adenosylmethioninamine + Putrescine <=> 5'-Methylthioadenosine + Spermidine (R01920, EC 2.5.1.16). Catalysed by spermidine synthase: SRM (109274102).
sn-Glycerol 3-phosphate <=> Glycerone phosphate. sn-Glycerol 3-phosphate + NAD+ <=> Glycerone phosphate + NADH + H+ (R00842, EC 1.1.1.8). Catalysed by glycerol-3-phosphate dehydrogenase (NAD+): GPD1 (109249099), GPD1L (109251356).
sn-Glycerol 3-phosphate <=> Glycerone phosphate. sn-Glycerol 3-phosphate + FAD <=> Glycerone phosphate + FADH2 (R00848, EC 1.1.5.3). Catalysed by glycerol-3-phosphate dehydrogenase: GPD2 (109271431).
sn-Glycerol 3-phosphate <=> 1-Acyl-sn-glycerol 3-phosphate. sn-Glycerol 3-phosphate + Acyl-CoA <=> 1-Acyl-sn-glycerol 3-phosphate + CoA (R00851, EC 2.3.1.15). Catalysed by glycerol-3-phosphate O-acyltransferase 1/2: GPAT2 (109265040), GPAM (109272902); glycerol-3-phosphate O-acyltransferase 3/4: GPAT4 (109262276), GPAT3 (109276444).
D-Ribulose 5-phosphate <=> D-Xylulose 5-phosphate (R01529, EC 5.1.3.1). Catalysed by ribulose-phosphate 3-epimerase: RPE (109265133).
4-Hydroxy-3-polyprenylbenzoate <=> 3,4-Dihydroxy-5-polyprenylbenzoate. 4-Hydroxy-3-polyprenylbenzoate + 2 Reduced [2Fe-2S] ferredoxin + Oxygen + 2 H+ <=> 3,4-Dihydroxy-5-polyprenylbenzoate + 2 Oxidized [2Fe-2S] ferredoxin + H2O (R08770, EC 1.14.15.45). Catalysed by 4-hydroxy-3-polyprenylbenzoate 5-hydroxylase / 2-methoxy-6-polyprenylphenol 4-hydroxylase: COQ6 (109253813).
3,4-Dihydroxy-5-polyprenylbenzoate <=> 3-Methoxy-4-hydroxy-5-polyprenylbenzoate. 3,4-Dihydroxy-5-polyprenylbenzoate + S-Adenosyl-L-methionine <=> 3-Methoxy-4-hydroxy-5-polyprenylbenzoate + S-Adenosyl-L-homocysteine (R08771, EC 2.1.1.114). Catalysed by polyprenyldihydroxybenzoate methyltransferase / 3-demethylubiquinol 3-O-methyltransferase: COQ3 (109263453).
3-Methoxy-4-hydroxy-5-polyprenylbenzoate <=> 2-Polyprenyl-6-methoxyphenol. 3-Methoxy-4-hydroxy-5-polyprenylbenzoate <=> 2-Polyprenyl-6-methoxyphenol + CO2 (R08772, EC 4.1.1.130). Catalysed by 4-hydroxy-3-methoxy-5-polyprenylbenzoate decarboxylase: COQ4 (109250078).
2-Polyprenyl-6-methoxyphenol <=> 2-Polyprenyl-6-methoxy-1,4-benzoquinone. 2-Polyprenyl-6-methoxyphenol + Oxygen <=> 2-Polyprenyl-6-methoxy-1,4-benzoquinone + H2O (R08773, EC 1.14.13.-). Catalysed by 4-hydroxy-3-polyprenylbenzoate 5-hydroxylase / 2-methoxy-6-polyprenylphenol 4-hydroxylase: COQ6.
2-Polyprenyl-6-methoxy-1,4-benzoquinone <=> 2-Polyprenyl-3-methyl-6-methoxy-1,4-benzoquinone. 2-Polyprenyl-6-methoxy-1,4-benzoquinone + S-Adenosyl-L-methionine <=> 2-Polyprenyl-3-methyl-6-methoxy-1,4-benzoquinone + S-Adenosyl-L-homocysteine (R08774). Catalysed by 2-methoxy-6-polyprenyl-1,4-benzoquinol methylase: COQ5.
2-Polyprenyl-3-methyl-6-methoxy-1,4-benzoquinone <=> 2-Polyprenyl-3-methyl-5-hydroxy-6-methoxy-1,4-benzoquinone. 2-Polyprenyl-3-methyl-6-methoxy-1,4-benzoquinone + Reduced acceptor + Oxygen <=> 2-Polyprenyl-3-methyl-5-hydroxy-6-methoxy-1,4-benzoquinone + Acceptor + H2O (R08775, EC 1.14.13.-). Catalysed by 3-demethoxyubiquinol 3-hydroxylase: COQ7.
2-Polyprenyl-3-methyl-5-hydroxy-6-methoxy-1,4-benzoquinone <=> Ubiquinone. 2-Polyprenyl-3-methyl-5-hydroxy-6-methoxy-1,4-benzoquinone + S-Adenosyl-L-methionine <=> Ubiquinone + S-Adenosyl-L-homocysteine (R08781, EC 2.1.1.64). Catalysed by polyprenyldihydroxybenzoate methyltransferase / 3-demethylubiquinol 3-O-methyltransferase: COQ3.
2-Polyprenyl-3-methyl-6-methoxy-1,4-benzoquinone <=> 2-Polyprenyl-3-methyl-5-hydroxy-6-methoxy-1,4-benzoquinone. 2-Polyprenyl-3-methyl-6-methoxy-1,4-benzoquinone + NADH + Oxygen <=> 2-Polyprenyl-3-methyl-5-hydroxy-6-methoxy-1,4-benzoquinone + NAD+ + H2O (R13408, EC 1.14.13.253). Catalysed by 3-demethoxyubiquinone 3-hydroxylase (NADH): COQ7.
D-Fructose 6-phosphate <=> D-Fructose 1,6-bisphosphate. ATP + D-Fructose 6-phosphate <=> ADP + D-Fructose 1,6-bisphosphate (R00756, EC 2.7.1.11). Catalysed by 6-phosphofructokinase 1: PFKM (109249031), PFKL (109256938), PFKP (109273803).
D-Fructose 1,6-bisphosphate <=> Glycerone phosphate + D-Glyceraldehyde 3-phosphate (R01068, EC 4.1.2.13). Catalysed by fructose-bisphosphate aldolase, class I: ALDOC (109251851), ALDOA (109261348), 109262924, ALDOB (109270059).
D-Glyceraldehyde 3-phosphate <=> Glycerone phosphate (R01015, EC 5.3.1.1). Catalysed by triosephosphate isomerase (TIM): TPI1 (109276102).
D-Glyceraldehyde 3-phosphate <=> 3-Phospho-D-glyceroyl phosphate. D-Glyceraldehyde 3-phosphate + Orthophosphate + NAD+ <=> 3-Phospho-D-glyceroyl phosphate + NADH + H+ (R01061, EC 1.2.1.12). Catalysed by glyceraldehyde 3-phosphate dehydrogenase (phosphorylating): 109253639, 109261880, 109272914, GAPDH (109276130); glyceraldehyde-3-phosphate dehydrogenase (phosphorylating), spermatogenic: GAPDHS (109251465).
D-Glyceraldehyde 3-phosphate + D-Fructose 6-phosphate <=> D-Erythrose 4-phosphate + D-Xylulose 5-phosphate. D-Fructose 6-phosphate + D-Glyceraldehyde 3-phosphate <=> D-Erythrose 4-phosphate + D-Xylulose 5-phosphate (R01067, EC 2.2.1.1). Catalysed by transketolase: TKT (109247927), TKTL1 (109259874), TKTL2 (109262455).
D-Glyceraldehyde 3-phosphate + Sedoheptulose 7-phosphate <=> D-Xylulose 5-phosphate + D-Ribose 5-phosphate. Sedoheptulose 7-phosphate + D-Glyceraldehyde 3-phosphate <=> D-Ribose 5-phosphate + D-Xylulose 5-phosphate (R01641, EC 2.2.1.1). Catalysed by transketolase: TKT, TKTL1, TKTL2.
D-Ribose 5-phosphate <=> 5-Phospho-alpha-D-ribose 1-diphosphate. ATP + D-Ribose 5-phosphate <=> AMP + 5-Phospho-alpha-D-ribose 1-diphosphate (R01049, EC 2.7.6.1). Catalysed by ribose-phosphate pyrophosphokinase: PRPS2 (109248291), PRPS1 (109258681), PRPS1L1 (109263793).
D-Ribose 5-phosphate <=> D-Ribulose 5-phosphate (R01056, EC 5.3.1.6). Catalysed by ribose 5-phosphate isomerase A: RPIA (109264340).
D-Glyceraldehyde 3-phosphate + Sedoheptulose 7-phosphate <=> D-Erythrose 4-phosphate + D-Fructose 6-phosphate. Sedoheptulose 7-phosphate + D-Glyceraldehyde 3-phosphate <=> D-Erythrose 4-phosphate + D-Fructose 6-phosphate (R08575, EC 2.2.1.2). Catalysed by transaldolase: TALDO1 (109259812).
D-Fructose 6-phosphate <=> D-Fructose 1,6-bisphosphate. D-Fructose 1,6-bisphosphate + H2O <=> D-Fructose 6-phosphate + Orthophosphate (R00762, EC 3.1.3.11). Catalysed by fructose-1,6-bisphosphatase I: FBP1 (109251666), FBP2 (109251668).
L-2-Aminoadipate <=> 2-Oxoadipate. L-2-Aminoadipate + 2-Oxoglutarate <=> 2-Oxoadipate + L-Glutamate (R01939, EC 2.6.1.39). Catalysed by kynurenine/2-aminoadipate aminotransferase: AADAT (109262426).
2-Oxoadipate <=> Glutaryl-CoA. 2-Oxoadipate + CoA + NAD+ <=> Glutaryl-CoA + CO2 + NADH + H+ (R01933, EC 1.2.1.-). Catalysed by dihydrolipoyl dehydrogenase: DLD; 2-oxoglutarate dehydrogenase E2 component (dihydrolipoamide succinyltransferase): DLST; 2-oxoadipate dehydrogenase E1 component: DHTKD1 (109273731).
